One subsystem of iPfu, Genome-scale metabolic model of Pyrococcus furiosus Strain DSM 3638 (zhanglab/GEM-iPfu), a genome-scale metabolic model of an organism or community that the file does not name: 15 reactions and 14 genes.

1. Tryptophan synthase beta subunit (TrpB), EC 4.2.1.20, 4.2.1.122
   L-Serine (Ser-L) + Indole ⇌ H2O + L-Tryptophan (Trp-L)  (cytosol)
   Genes: PF1706 or PF1592
   Evidence: PMID 24835339, 26553994, 12435500, 21090805
   Note: "two tryptophan synthase beta-subunit paralogs have been reported in Thermococcus kodakarensis (pmid:24835339)"

2. L-Tryptophan:2-oxoglutarate aminotransferase (AroAT), EC 2.6.1.57
   2-Oxoglutarate (Akg) + L-Tryptophan (Trp-L) ⇌ L-Glutamic acid (Glu-L) + Indolepyruvate  (cytosol)
   Genes: PF0121
   Evidence: PMID 15803651

3. L-Phenylalanine:2-oxoglutarate aminotransferase (AroAT), EC 2.6.1.57
   2-Oxoglutarate (Akg) + L-Phenylalanine (Phe-L) ⇌ L-Glutamic acid (Glu-L) + Phenylpyruvate  (cytosol)
   Genes: PF0121
   Evidence: PMID 15803651

4. L-Tyrosine:2-oxoglutarate aminotransferase (AroAT), EC 2.6.1.57
   2-Oxoglutarate (Akg) + L-Tyrosine (Tyr-L) ⇌ L-Glutamic acid (Glu-L) + 3-(4-Hydroxyphenyl)pyruvate  (cytosol)
   Genes: PF0121
   Evidence: PMID 15803651

5. 4-Hydroxyphenylpyruvate ferredoxin oxidoreductase (IOR), EC 1.2.7.8
   Coenzyme A (CoA) + 2 Oxidized ferredoxin (2[4Fe-4S]) (Fdox) + 3-(4-Hydroxyphenyl)pyruvate ⇌ CO2 + 2 Proton (H+) + 2 Reduced ferredoxin (2[4Fe-4S]) (Fdred) + 4-Hydroxyphenylacetyl-CoA  (cytosol)
   Genes: PF0534 and (PF0845 or PF0533)
   Evidence: PMID 24163338

6. 3-(indol-3-yl)pyruvate ferredoxin oxidoreductase (IOR), EC 1.2.7.8
   Coenzyme A (CoA) + 2 Oxidized ferredoxin (2[4Fe-4S]) (Fdox) + Indolepyruvate ⇌ CO2 + 2 Proton (H+) + 2 Reduced ferredoxin (2[4Fe-4S]) (Fdred) + S-2-(indol-3-yl)acetyl-CoA  (cytosol)
   Genes: PF0534 and (PF0845 or PF0533)
   Evidence: PMID 24163338

7. Phenylpyruvate ferredoxin oxidoreductase (IOR), EC 1.2.7.8
   Coenzyme A (CoA) + 2 Oxidized ferredoxin (2[4Fe-4S]) (Fdox) + Phenylpyruvate ⇌ CO2 + 2 Proton (H+) + 2 Reduced ferredoxin (2[4Fe-4S]) (Fdred) + Phenylacetyl-CoA  (cytosol)
   Genes: PF0534 and (PF0845 or PF0533)
   Evidence: PMID 24163338

8. ADP-dependent Phenylacetate:CoA synthetase (ACS2-A, ACS5-A), EC 6.2.1.13
   ADP + Phosphate + Phenylacetyl-CoA → ATP + Coenzyme A (CoA) + Phenylacetic acid  (cytosol)
   Genes: PF1837 and (PF1838 or PF0532)
   Evidence: PMID 24669200

9. GDP-dependent Phenylacetate:CoA synthetase (ACS2-G, ACS5-G), EC 6.2.1.13
   Phosphate + GDP + Phenylacetyl-CoA → Coenzyme A (CoA) + GTP + Phenylacetic acid  (cytosol)
   Genes: PF1787 and (PF1838 or PF0532)
   Evidence: PMID 24669200

10. ADP-denpendent Indolylacetate:CoA synthetase (ACS2-A, ACS4-A), EC 6.2.1.13
   ADP + Phosphate + S-2-(indol-3-yl)acetyl-CoA → ATP + Coenzyme A (CoA) + Indole-3-acetate  (cytosol)
   Genes: PF1837 and (PF1085 or PF0532)
   Evidence: PMID 24669200

11. GDP-denpendent Indolylacetate:CoA synthetase (ACS2-G, ACS4-G), EC 6.2.1.13
   Phosphate + GDP + S-2-(indol-3-yl)acetyl-CoA → Coenzyme A (CoA) + GTP + Indole-3-acetate  (cytosol)
   Genes: PF1787 and (PF1085 or PF0532)
   Evidence: PMID 24669200

12. ADP-dependent (4-Hydroxyphenyl)acetate:CoA synthetase (ACS2-A, ACS5-A), EC 6.2.1.13
   ADP + Phosphate + 4-Hydroxyphenylacetyl-CoA → ATP + Coenzyme A (CoA) + 4-Hydroxyphenylacetate  (cytosol)
   Genes: PF1837 and (PF1838 or PF0532)
   Evidence: PMID 24669200

13. GDP-dependent (4-Hydroxyphenyl)acetate:CoA synthetase (ACS2-G, ACS5-G), EC 6.2.1.13
   Phosphate + GDP + 4-Hydroxyphenylacetyl-CoA → Coenzyme A (CoA) + GTP + 4-Hydroxyphenylacetate  (cytosol)
   Genes: PF1787 and (PF1838 or PF0532)
   Evidence: PMID 24669200

14. L-Tyrosine:tRNA(Tyr) ligase (AMP-forming), EC 6.1.1.1
   ATP + L-Tyrosine (Tyr-L) + tRNA(Tyr) ⇌ Diphosphate + AMP + L-Tyrosyl-tRNA(Tyr)  (cytosol)
   Genes: PF0862

15. L-Phenylalanine:tRNA(Ala) ligase (AMP-forming), EC 6.1.1.20
   ATP + L-Phenylalanine (Phe-L) + tRNA(Phe) ⇌ Diphosphate + AMP + L-Phenylalanyl-tRNA(Phe)  (cytosol)
   Genes: PF0990 and PF0989

Subsystem: "Aromatic amino acids metabolism, Tyrosine, Tryptophan and Phenylalanine Metabolism"